# Fructose and mannose metabolism - Cutibacterium acnes HL096PA1
KEGG pathway pach00051
Organism: Cutibacterium acnes HL096PA1 (Prokaryotes > Bacteria > Actinomycetota > Cutibacterium)
Derived from the reference map by orthology, which does not show that the pathway is active here.
Class: Metabolism > Carbohydrate metabolism

[GDP-Man biosynthesis, Fru-6P => GDP-Man (module M01000, complete in this genome)]
Step 1: D-Fructose 6-phosphate <=> D-Mannose 6-phosphate. D-Mannose 6-phosphate <=> D-Fructose 6-phosphate (R00772, EC 5.3.1.8). Catalysed by mannose-6-phosphate isomerase: PAGK_0007, PAGK_0468.
Step 2: D-Mannose 6-phosphate <=> D-Mannose 1-phosphate (R01818, EC 5.4.2.8). Catalysed by phosphomannomutase: PAGK_1652.
Step 3: D-Mannose 1-phosphate => GDP-mannose. GTP + D-Mannose 1-phosphate <=> Diphosphate + GDP-mannose (R00885, EC 2.7.7.13). Catalysed by mannose-1-phosphate guanylyltransferase: PAGK_1624.

[Further reactions]
  D-Fructose 6-phosphate => D-Fructose 1,6-bisphosphate. ATP + D-Fructose 6-phosphate <=> ADP + D-Fructose 1,6-bisphosphate (R00756, EC 2.7.1.11). Catalysed by 6-phosphofructokinase 1: PAGK_2171; 6-phosphofructokinase 2: PAGK_0148; ATP-dependent phosphofructokinase / diphosphate-dependent phosphofructokinase: PAGK_0090.
  D-Fructose 6-phosphate <=> D-Fructose 1,6-bisphosphate. Diphosphate + D-Fructose 6-phosphate <=> Orthophosphate + D-Fructose 1,6-bisphosphate (R00764, EC 2.7.1.90). Catalysed by diphosphate-dependent phosphofructokinase: PAGK_1063; ATP-dependent phosphofructokinase / diphosphate-dependent phosphofructokinase: PAGK_0090.
  D-Fructose 1,6-bisphosphate <=> D-Glyceraldehyde 3-phosphate. D-Fructose 1,6-bisphosphate <=> Glycerone phosphate + D-Glyceraldehyde 3-phosphate (R01068, EC 4.1.2.13). Catalysed by fructose-bisphosphate aldolase, class I: PAGK_1936; fructose-bisphosphate aldolase, class II: PAGK_1924.
  D-Glyceraldehyde 3-phosphate <=> Glycerone phosphate (R01015, EC 5.3.1.1). Catalysed by triosephosphate isomerase (TIM): PAGK_1316.
  D-Fructose 1-phosphate <=> Glycerone phosphate + D-Glyceraldehyde (R02568, EC 4.1.2.13). Catalysed by fructose-bisphosphate aldolase, class I: PAGK_1936; fructose-bisphosphate aldolase, class II: PAGK_1924.
  D-Fructose => D-Fructose 1-phosphate. Protein N(pi)-phospho-L-histidine + D-Fructose <=> Protein histidine + D-Fructose 1-phosphate (R03232, EC 2.7.1.202). Catalysed by fructose PTS system EIIA component: PAGK_2136; fructose PTS system EIIBC or EIIC component: PAGK_0147.
  D-Sorbitol <=> D-Fructose. D-Sorbitol + NAD+ <=> D-Fructose + NADH + H+ (R00875, EC 1.1.1.14). Catalysed by L-iditol 2-dehydrogenase: PAGK_1234, PAGK_1508.
  D-Sorbitol => Sorbitol 6-phosphate. Protein N(pi)-phospho-L-histidine + D-Sorbitol <=> Protein histidine + Sorbitol 6-phosphate (R05820, EC 2.7.1.198). Catalysed by glucitol/sorbitol PTS system EIIA component: PAGK_0376, PAGK_0692; glucitol/sorbitol PTS system EIIB component: PAGK_0693; glucitol/sorbitol PTS system EIIC component: PAGK_0694.
  L-Fucose <=> L-Fuculose (R03163, EC 5.3.1.25, 5.3.1.3). Catalysed by L-fucose/D-arabinose isomerase: PAGK_1519.
  D-Allose 6-phosphate <=> D-Allulose 6-phosphate (R09030, EC 5.3.1.6). Catalysed by ribose 5-phosphate isomerase B: PAGK_0595, PAGK_2232.
  D-Mannitol 1-phosphate <=> Mannitol. D-Mannitol 1-phosphate + H2O <=> Mannitol + Orthophosphate (R02167, EC 3.1.3.22). Catalysed by mannitol-1-/sugar-/sorbitol-6-phosphatase: PAGK_0027.

[Modules complete in this genome]
  GDP-Man biosynthesis, Fru-6P => GDP-Man (M01000)
